Staphylococcus_warneri (RamanLab/Metabolic-Modelling-of-the-ISS-Microbiome): One carbon pool by folate
Organism: Staphylococcus warneri
8 reactions and 5 genes.
The model file names no subsystems; reactions are grouped by the subsystem or pathway that their identifiers have in BiGG, VMH, KEGG or MetaCyc, so a group may be only a fragment of its pathway.

1. 5-methyltetrahydrofolate:NADP+ oxidoreductase (rxn00910_c0), EC 1.5.1.20
   NADP + 5-Methyltetrahydrofolate <=> NADPH + H+ + 5-10-Methylenetetrahydrofolate  (cytosol)
   Genes: D3P10_RS12165

2. 5,10-methylenetetrahydrofolate:NADP+ oxidoreductase (rxn00907_c0), EC 1.5.1.5
   NADP + 5-10-Methylenetetrahydrofolate <=> NADPH + 5-10-Methenyltetrahydrofolate  (cytosol)
   Genes: folD [D3P10_RS09165]

3. 5,10-Methenyltetrahydrofolate 5-hydrolase(decyclizing) (rxn01211_c0), EC 3.5.4.9
   H2O + 5-10-Methenyltetrahydrofolate <=> H+ + 10-Formyltetrahydrofolate  (cytosol)
   Genes: D3P10_RS05445 or folD [D3P10_RS09165]

4. Formate:tetrahydrofolate ligase (ADP-forming) (rxn00690_c0), EC 6.3.4.3
   ATP + Formate + Tetrahydrofolate <=> ADP + Phosphate + 10-Formyltetrahydrofolate  (cytosol)
   Genes: D3P10_RS05445

5. 5-methyltetrahydrofolate:NAD+ oxidoreductase (rxn04954_c0), EC 1.5.1.20
   NAD + 5-Methyltetrahydrofolate <=> NADH + H+ + 5-10-Methylenetetrahydrofolate  (cytosol)
   Genes: D3P10_RS12165

6. 5-Formyltetrahydrofolate cyclo-ligase (ADP-forming) (rxn01653_c0), EC 6.3.3.2
   ATP + 5-Formyltetrahydrofolate => ADP + Phosphate + 5-10-Methenyltetrahydrofolate  (cytosol)
   Genes: D3P10_RS06295

7. 5,6,7,8-Tetrahydrofolate:NADP+ oxidoreductase (rxn00686_c0), EC 1.5.1.3
   NADP + Tetrahydrofolate <=> NADPH + H+ + Dihydrofolate  (cytosol)
   Genes: D3P10_RS06840

8. Dihydrofolate:NADP+ oxidoreductase (rxn01602_c0), EC 1.5.1.3
   NADP + Dihydrofolate <=> NADPH + H+ + Folate  (cytosol)
   Genes: D3P10_RS06840